Generated by homology with MetaCyc database (JunGeng/Microbiota-D3): adenine salvage
Organism: an organism or community that the file does not name
3 reactions and 4 genes.

reaction | equation | compartment | EC | gene rule | PMID
ADENPRIBOSYLTRAN-RXN: adenine phosphoribosyltransferase | adenine + 5-phospho-alpha-D-ribose 1-diphosphate => AMP + diphosphate | system | 2.4.2.7 | WP_011374973.1 | -
ADENINE-DEAMINASE-RXN: adenine deaminase | adenine + H+ + H2O => ammonium + hypoxanthine | system | 3.5.4.2 | WP_011373801.1 or WP_011375362.1 | -
HYPOXANPRIBOSYLTRAN-RXN: hypoxanthine phosphoribosyltransferase | hypoxanthine + 5-phospho-alpha-D-ribose 1-diphosphate => IMP + diphosphate | system | 2.4.2.8 | WP_016265611.1 | -

Genes: WP_016265611.1, WP_011374973.1, WP_011373801.1, WP_011375362.1